One subsystem of AGORA2 Staphylococcus aureus subsp aureus TCH130, a genome-scale metabolic model of Staphylococcus aureus subsp aureus TCH130, version 2.01: 6 reactions and 7 genes.

1. N-acetylglutamate synthase, EC 2.3.1.1
   Acetyl-CoA + L-glutamate → N-acetyl-L-glutamate(2-) + CoA + H+  (cytosol)
   Genes: 548474.3.2257_19_1.peg or 548474.3.2257_19_1.peg

2. Acetylornithine deacetylase, reversible, EC 3.5.1.14, 3.5.1.16
   N(2)-acetyl-L-ornithine + H2O ⇌ Acetate + Ornithine  (cytosol)
   Genes: 548474.3.1361.peg or 548474.3.2259_15.peg

3. ornithine carbamoyltransferase, EC 2.1.3.3
   Carbamoyl phosphate + Ornithine ⇌ L-citrulline + H+ + phosphate  (cytosol)
   Genes: 548474.3.1145_21.peg or 548474.3.237_21.peg

4. N-acetyl-g-glutamyl-phosphate reductase, EC 1.2.1.38
   2-acetamido-5-oxopentanoate + NADP+ + phosphate ⇌ N-acetyl-L-gamma-glutamyl phosphate(3-) + H+ + NADPH  (cytosol)
   Genes: 548474.3.2256.peg

5. Arginase, EC 3.5.3.1
   L-arginine + H2O → Ornithine + Urea  (cytosol)
   Genes: HMPREF0774_RS13335

6. Spermidine Synthase, EC 2.5.1.16
   S-Adenosylmethioninamine + Putrescine → 5-Methylthioadenosine + H+ + Spermidine  (cytosol)

Genes: 548474.3.2257_19_1.peg, 548474.3.1361.peg, 548474.3.2259_15.peg, 548474.3.2256.peg, HMPREF0774_RS13335, 548474.3.1145_21.peg, 548474.3.237_21.peg

Subsystem: Urea cycle